One subsystem of v4.1.2 (JBiaggi/GECKO), a genome-scale metabolic model of Yarrowia lipolytica: 3 reactions and 3 genes.

reaction | equation | compartment | EC | gene rule | PMID
g-glutamyltransferase | 0.0159969 prot_Q6CC93 + glutathione + L-alanine => L-cysteinylglycine + L-gamma-glutamyl-L-alanine | cytoplasm | 2.3.2.2, 3.4.19.13 | YALI0C11363g | -
glutamate decarboxylase | 0.286032 prot_Q6C2F2 + H+ + L-glutamate => CO2 + gamma-aminobutyrate | cytoplasm | 4.1.1.15 | YALI0F08415g | 11031268
glutamate dehydrogenase (NAD) | 1.29872 prot_Q6C6H1 + H2O + L-glutamate + NAD => 2-oxoglutarate + ammonium + H+ + NADH | cytoplasm | 1.4.1.2 | YALI0E09603g | 14554197

Genes: YALI0C11363g, YALI0F08415g, YALI0E09603g

Subsystem: Taurine and hypotaurine metabolism